UDP-N-acetyl-D-glucosamine biosynthesis II in an organism or community that the file does not name
Subsystem of 378_genome (pavan-kumar-s/community_modelling), a genome-scale metabolic model of an organism or community that the file does not name. It holds 7 reactions and 2 genes.

1. ATP:D-glucose 6-phosphotransferase, EC 2.7.1.1, 2.7.1.2
   D-Glucose + ATP → H+ + ADP + D-glucose-6-phosphate  (cytosol)
   Genes: NODE_1_1059896_1061095

2. D-glucose-6-phosphate aldose-ketose-isomerase, EC 5.3.1.9
   D-glucose-6-phosphate ⇌ D-fructose-6-phosphate  (cytosol)
   Genes: NODE_3_85712_87049

3. beta-D-Glucose 6-phosphate ketol-isomerase, EC 5.3.1.9
   beta-D-Glucose 6-phosphate ⇌ D-fructose-6-phosphate  (cytosol)
   Genes: NODE_3_85712_87049

4. alpha-D-Glucose 6-phosphate ketol-isomerase, EC 5.3.1.9
   D-glucose-6-phosphate ⇌ beta-D-Glucose 6-phosphate  (cytosol)
   Genes: NODE_3_85712_87049

5. ATP:beta-D-glucose 6-phosphotransferase, EC 2.7.1.1, 2.7.1.2
   beta-D-Glucose + ATP → H+ + ADP + beta-D-Glucose 6-phosphate  (cytosol)
   Genes: NODE_1_1059896_1061095

6. ATP:alpha-D-glucose 6-phosphotransferase, EC 2.7.1.1, 2.7.1.2
   ATP + ALPHA-D-GLUCOSE → H+ + ADP + 6-O-phosphonato-alpha-D-glucopyranose  (cytosol)
   Genes: NODE_1_1059896_1061095

7. alpha-D-Glucose 6-phosphate ketol-isomerase, EC 5.3.1.9
   6-O-phosphonato-alpha-D-glucopyranose ⇌ 6-O-phosphonato-beta-D-fructofuranose  (cytosol)
   Genes: NODE_3_85712_87049